84135.157 (emmamglass/ProbioticsAndWomensHealth): Glycolysis / Gluconeogenesis
Organism: Gemella sanguinis
28 reactions and 35 genes.
The model file names no subsystems; reactions are grouped by the subsystem or pathway that their identifiers have in BiGG, VMH, KEGG or MetaCyc, so a group may be only a fragment of its pathway.
Gene identifiers with a prefix, such as sale:EPH95_14870, appear to be sequence matches in KEGG and can belong to other species.

1. ATP:alpha-D-glucose 6-phosphotransferase, EC 2.7.1.1, 2.7.1.2
   ALPHA-D-GLUCOSE + ATP <=> 6-O-phosphonato-alpha-D-glucopyranose + ADP + H+  (cytosol)
   Genes: sale:EPH95_14870 or myl:C3E77_01360 or ceu:A7L45_11350

2. Protein-N(pai)-phosphohistidine:sugar N(pai)-phosphotransferase, EC 2.7.1.69
   Protein N-pros-phosphohistidine + ALPHA-D-GLUCOSE <=> Protein histidine + 6-O-phosphonato-alpha-D-glucopyranose  (cytosol)
   Genes: gsa:FOC50_03100 or gsa:FOC50_01190

3. Protein-N(pai)-phosphohistidine:sugar N(pai)-phosphotransferase, EC 2.7.1.69
   Salicin + Protein N-pros-phosphohistidine <=> Salicin-6P + Protein histidine  (cytosol)
   Genes: gsa:FOC50_01190

4. Protein-N(pai)-phosphohistidine:sugar N(pai)-phosphotransferase, EC 2.7.1.69
   Ursin + Protein N-pros-phosphohistidine <=> Arbutin-6P + Protein histidine  (cytosol)
   Genes: gsa:FOC50_01190

5. RXN-6182, EC 5.3.1.9
   6-O-phosphonato-alpha-D-glucopyranose <=> 6-O-phosphonato-beta-D-fructofuranose  (cytosol)
   Genes: gsa:FOC50_05890

6. D-fructose 1,6-diphosphatase, EC 3.1.3.11
   1,6-di-O-phosphonato-beta-D-fructofuranose + H2O <=> Phosphate + 6-O-phosphonato-beta-D-fructofuranose  (cytosol)
   Genes: gsa:FOC50_01305

7. 6-phosphofructokinase, EC 2.7.1.11
   ATP + 6-O-phosphonato-beta-D-fructofuranose <=> ADP + H+ + 1,6-di-O-phosphonato-beta-D-fructofuranose  (cytosol)
   Genes: gsa:FOC50_04905

8. 1,6-Diphosphofructose aldolase, EC 4.1.2.13
   1,6-di-O-phosphonato-beta-D-fructofuranose <=> Glycerone-phosphate + Glyceraldehyde3-phosphate  (cytosol)
   Genes: gsa:FOC50_00130

9. Triosephosphate Isomerase, EC 5.3.1.1
   Glyceraldehyde3-phosphate <=> Glycerone-phosphate  (cytosol)
   Genes: gsa:FOC50_02725

10. 3-phosphoglyceraldehyde dehydrogenase, EC 1.2.1.12, 1.2.1.59
   Glyceraldehyde3-phosphate + NAD + Phosphate <=> 1,3-Bisphospho-D-glycerate + NADH + H+  (cytosol)
   Genes: gsa:FOC50_02735 or gsa:FOC50_05980

11. 3-PGK, EC 2.7.2.3
   3-Phosphoglycerate + ATP <=> ADP + 1,3-Bisphospho-D-glycerate  (cytosol)
   Genes: gsa:FOC50_02730 or dsd:GD606_04755

12. Glucokinase, EC 2.7.1.1, 2.7.1.2
   beta-D-Glucose + ATP <=> beta-D-Glucose 6-phosphate + ADP + H+  (cytosol)
   Genes: sale:EPH95_14870 or myl:C3E77_01360 or ceu:A7L45_11350

13. Glucose-6-Phosphate Isomerase, EC 5.1.3.15, 5.3.1.9
   D-glucose-6-phosphate <=> beta-D-Glucose 6-phosphate  (cytosol)
   Genes: gsa:FOC50_05890

14. Glucose-6-Phosphate Isomerase, EC 5.3.1.9
   beta-D-Glucose 6-phosphate <=> D-fructose-6-phosphate  (cytosol)
   Genes: gsa:FOC50_05890

15. Itp:Oxaloacetate Carboxy-Lyase (Adding Itp; Phosphoenolpyruvate-Forming), EC 4.1.1.32
   ITP + Oxaloacetate => IDP + CO2 + Phosphoenolpyruvate  (cytosol)
   Genes: tbm:BK010_04020

16. 14-3-2-protein, EC 4.2.1.11
   2-Phospho-D-glycerate <=> H2O + Phosphoenolpyruvate  (cytosol)
   Genes: gsa:FOC50_02720

17. Gtp:Oxaloacetate Carboxy-Lyase (Adding Gtp;Phosphoenolpyruvate-Forming), EC 4.1.1.32
   Oxaloacetate + GTP <=> CO2 + GDP + Phosphoenolpyruvate  (cytosol)
   Genes: tbm:BK010_04020

18. ATP:pyruvate 2-O-phosphotransferase, EC 2.7.1.40
   ADP + Phosphoenolpyruvate + H+ <=> ATP + Pyruvate  (cytosol)
   Genes: gsa:FOC50_04910 or gsa:FOC50_02395

19. pyruvate synthase, EC 1.2.7.-, 1.2.7.1
   2 Oxidizedferredoxin + CoA + Pyruvate <=> CO2 + 2 Reducedferredoxin + Acetyl-CoA + H+  (cytosol)
   Genes: gsa:FOC50_02175 or gsa:FOC50_02170

20. DIHYDLIPACETRANS-RXN, EC 2.3.1.12
   Dihydrolipoamide + Acetyl-CoA <=> CoA + S-Acetyldihydrolipoamide  (cytosol)
   Genes: gsa:FOC50_05845

21. 2-(alpha-Hydroxyethyl)thiamine diphosphate:lipoamide, EC 1.2.4.1
   Lipoamide + 2-Hydroxyethyl-ThPP <=> TPP + S-Acetyldihydrolipoamide  (cytosol)
   Genes: gsa:FOC50_05835 or gsa:FOC50_05840

22. pyruvate dehydrogenase E1 component alpha subunit, EC 1.2.4.1, 2.2.1.6, 4.1.1.1
   Pyruvate + TPP + H+ => 2-Hydroxyethyl-ThPP + CO2  (cytosol)
   Genes: gsa:FOC50_05835 or gsa:FOC50_05840

23. (S)-Lactate:NAD+ oxidoreductase, EC 1.1.1.27
   NAD + L-Lactate <=> NADH + Pyruvate + H+  (cytosol)
   Genes: gsa:FOC50_04380

24. ALCOHOL-DEHYDROG-RXN, EC 1.1.1.1, 1.1.1.71
   Ethanol + NAD <=> Acetaldehyde + NADH + H+  (cytosol)
   Genes: efq:DR75_2149 or lli:uc509_1501 or got:AXE85_01295 or got:AXE85_01330

25. Aldehyde Dehydrogenase, Putative (Aldh), EC 1.2.1.3, 1.2.1.5
   H2O + NAD + Acetaldehyde <=> NADH + Acetate + 2 H+  (cytosol)
   Genes: gsa:FOC50_00740

26. Phosphoglucomutase, EC 5.4.2.2, 5.4.2.5
   Glucose-1-phosphate <=> D-glucose-6-phosphate  (cytosol)
   Genes: gsa:FOC50_02020 or stur:STURON_00823

27. 2-Phospho-D-glycerate 2,3-phosphomutase, EC 5.4.2.1, 5.4.2.11, 5.4.2.12
   3-Phosphoglycerate <=> 2-Phospho-D-glycerate  (cytosol)
   Genes: gsa:FOC50_08450 or palb:EJC50_16190 or bfm:BP422_16560

28. Enzyme N6-(Dihydrolipoyl)Lysine:Nad+ Oxidoreductase; Dihydrolipoyl Dehydrogenase, EC 1.8.1.4
   Dihydrolipoamide-E + NAD <=> Enzyme N6-(lipoyl)lysine + NADH + H+  (cytosol)
   Genes: gsa:FOC50_05850

Genes: gsa:FOC50_02175, gsa:FOC50_02170, sale:EPH95_14870, myl:C3E77_01360, ceu:A7L45_11350, gsa:FOC50_02720, tbm:BK010_04020, efq:DR75_2149, lli:uc509_1501, got:AXE85_01295, got:AXE85_01330, gsa:FOC50_02735, gsa:FOC50_05980, gsa:FOC50_02020, stur:STURON_00823, gsa:FOC50_04910, gsa:FOC50_02395, gsa:FOC50_02730, dsd:GD606_04755, gsa:FOC50_00740, gsa:FOC50_01305, gsa:FOC50_08450, palb:EJC50_16190, bfm:BP422_16560, gsa:FOC50_05835, gsa:FOC50_05840, gsa:FOC50_03100, gsa:FOC50_01190, gsa:FOC50_04380, gsa:FOC50_05890, gsa:FOC50_04905, gsa:FOC50_05845, gsa:FOC50_02725, gsa:FOC50_05850, gsa:FOC50_00130